Cardiolipin Biosynthesis CL(i-12:0/i-19:0/i-15:0/a-21:0) (SMP0053490, PW054398)

Organism: Homo sapiens
Category: Disease

Description:
Cardiolipin (CL) is an important component of the inner mitochondrial membrane where it constitutes about 20% of the total lipid composition. It is essential for the optimal function of numerous enzymes that are involved in mitochondrial energy metabolism. (Wikipedia) Cardiolipin biosynthesis occurs mainly in the mitochondria, but there also exists an alternative synthesis route for CDP-diacylglycerol that takes place in the endoplasmic reticulum. This second route may supplement this pathway. All membrane-localized enzymes are coloured dark green in the image. First, dihydroxyacetone phosphate (or glycerone phosphate) from glycolysis is used by the cytosolic enzyme glycerol-3-phosphate dehydrogenase [NAD(+)] to synthesize sn-glycerol 3-phosphate. Second, the mitochondrial outer membrane enzyme glycerol-3-phosphate acyltransferase esterifies an acyl-group to the sn-1 position of sn-glycerol 3-phosphate to form 1-acyl-sn-glycerol 3-phosphate (lysophosphatidic acid or LPA). Third, the enzyme 1-acyl-sn-glycerol-3-phosphate acyltransferase converts LPA into phosphatidic acid (PA or 1,2-diacyl-sn-glycerol 3-phosphate) by esterifying an acyl-group to the sn-2 position of the glycerol backbone. PA is then transferred to the inner mitochondrial membrane to continue cardiolipin synthesis. Fourth, magnesium-dependent phosphatidate cytidylyltransferase catalyzes the conversion of PA into CDP-diacylglycerol. Fifth, CDP-diacylglycerol--glycerol-3-phosphate 3-phosphatidyltransferase synthesizes phosphatidylglycerophosphate (PGP). Sixth, phosphatidylglycerophosphatase and protein-tyrosine phosphatase dephosphorylates PGP to form phosphatidylglycerol (PG). Last, cardiolipin synthase catalyzes the synthesis of cardiolipin by transferring a phosphatidyl group from a second CDP-diacylglycerol to PG. It requires a divalent metal cation cofactor. Newly synthesized cardiolipins undergo remodeling, a process carried out by the enzyme tafazzin. A mutated tafazzin gene disrupts this post-synthetic remodeling and causes Barth syndrome (BTHS), an X-linked human disease (PMID: 16973164). BTHS patients seem to lack acyl specificity and consequently, many potential cardiolipin species can exist (PMID: 16226238).

Reactions and transport:
1. NADH + Dihydroxyacetone phosphate + Hydrogen Ion => NAD + Glycerol 3-phosphate; catalyst: Glycerol-3-phosphate dehydrogenase [NAD(+)], cytoplasmic (GPD1)
2. Isododecanoyl-CoA + Glycerol 3-phosphate => Coenzyme A + LPA(i-12:0/0:0); catalyst: Glycerol-3-phosphate acyltransferase 1, mitochondrial (GPAM)
3. LPA(i-12:0/0:0) + Isononadecanoyl-CoA => Coenzyme A + PA(i-12:0/i-19:0); catalyst: 1-acyl-sn-glycerol-3-phosphate acyltransferase epsilon (AGPAT5)
4. Cytidine triphosphate + PA(i-12:0/i-19:0) => CDP-DG(i-12:0/i-19:0) + Pyrophosphate; catalyst: Phosphatidate cytidylyltransferase 2 (CDS2); EC 2.7.7.41
5. CDP-DG(i-12:0/i-19:0) + Glycerol 3-phosphate => Cytidine monophosphate + PGP(i-12:0/i-19:0); catalyst: CDP-diacylglycerol--glycerol-3-phosphate 3-phosphatidyltransferase, mitochondrial (PGS1); EC 2.7.8.5
6. Water + PGP(i-12:0/i-19:0) => PG(i-12:0/i-19:0) + Phosphate; catalyst: Phosphatidylglycerophosphatase and protein-tyrosine phosphatase 1 (PTPMT1)
7. CDP-DG(i-15:0/a-21:0) + PG(i-12:0/i-19:0) => Cytidine monophosphate + CL(i-12:0/i-19:0/i-15:0/a-21:0); catalyst: Cardiolipin synthase (CRLS1)

Linked pathways:
Glycolysis via Dihydroxyacetone phosphate

Proteins:
Phosphatidate cytidylyltransferase 2 (CDS2, O95674); Cardiolipin synthase (CRLS1, Q9UJA2); CDP-diacylglycerol--glycerol-3-phosphate 3-phosphatidyltransferase, mitochondrial (PGS1, Q32NB8); Glycerol-3-phosphate acyltransferase 1, mitochondrial (GPAM, Q9HCL2); Glycerol-3-phosphate dehydrogenase [NAD(+)], cytoplasmic (GPD1, P21695); Phosphatidylglycerophosphatase and protein-tyrosine phosphatase 1 (PTPMT1, Q8WUK0); 1-acyl-sn-glycerol-3-phosphate acyltransferase epsilon (AGPAT5, Q9NUQ2)

Metabolites:
CDP-DG(i-12:0/i-19:0); CDP-DG(i-15:0/a-21:0); CL(i-12:0/i-19:0/i-15:0/a-21:0); Coenzyme A; Cytidine monophosphate; Cytidine triphosphate; Dihydroxyacetone phosphate; Glycerol 3-phosphate; Hydrogen Ion; Isododecanoyl-CoA; Isononadecanoyl-CoA; LPA(i-12:0/0:0); NAD; NADH; PA(i-12:0/i-19:0); PG(i-12:0/i-19:0); PGP(i-12:0/i-19:0); Phosphate; Pyrophosphate; Water

References:
PMID 16678169, PMID 21173190, PMID 22409430, PMID 18238778, PMID 16460752, PMID 24549054, PMID 7772607, PMID 14702039, PMID 17974005